AGORA2 Escherichia coli Nissle 1917: Biotin metabolism
Organism: Escherichia coli Nissle 1917
19 reactions and 13 genes.

1. 8-amino-7-oxononanoate synthase, EC 2.3.1.47
   L-alanine + H+ + Pimeloyl-CoA <=> 8-Amino-7-oxononanoate + CO2 + CoA  (cytosol)

2. adenosylmethionine-8-amino-7-oxononanoate transaminase, EC 2.6.1.62
   8-Amino-7-oxononanoate + S-Adenosyl-L-methionine <=> S-Adenosyl-4-methylthio-2-oxobutanoate + 7,8-Diaminononanoate  (cytosol)
   Genes: 316435.3.2877.peg

3. dethiobiotin synthase, EC 6.3.3.3
   ATP + CO2 + 7,8-Diaminononanoate => ADP + Dethiobiotin + 3 H+ + phosphate  (cytosol)
   Genes: 316435.3.2881.peg or 316435.3.844.peg

4. Biotin synthase, EC 2.8.1.6
   S-Adenosyl-L-methionine + Dethiobiotin + Sulfur => Biotin + 5-Deoxyadenosine + H+ + L-methionine  (cytosol)
   Genes: 316435.3.2878.peg

5. Biotin-amide amidohydrolase
   Biotin amide + H2O <=> Biotin + Ammonium  (cytosol)
   Genes: WP_001298411.1 or ECOLIN_RS22840

6. Biotin sulfoxide reductase, EC 1.-.-.-
   d-biotin d-sulfoxide + H+ + NADH => Biotin + H2O + NAD+  (cytosol)
   Genes: ECOLIN_RS20320

7. Biotin sulfoxide reductase, EC 1.-.-.-
   d-biotin d-sulfoxide + H+ + NADPH => Biotin + H2O + NADP+  (cytosol)
   Genes: ECOLIN_RS20320

8. biotin-carboxyl-carrier-protein:carbon-dioxide ligase (ADP-forming)
   Holocarboxylase (biotin covalent bound to Lys residue of apoC) + ATP + Bicarbonate => ADP + Carboxybiotin-carboxyl-carrier protein + H+ + phosphate  (cytosol)
   Genes: (unknown gene and ECOLIN_RS18660 and ECOLIN_RS22935 and (ECOLIN_RS26055 or ECOLIN_RS18665)) or WP_000815579.1

9. Biotinidase (Biotin), EC 3.5.1.12
   Biocytin + H2O => Biotin + L-lysine  (cytosol)
   Genes: WP_001298411.1 or ECOLIN_RS22840

10. Malonyl-CoA methyltransferase BioC, EC 2.1.1.197
   S-Adenosyl-L-methionine + Malonyl-CoA => S-Adenosyl-L-homocysteine + Malonyl-CoA methyl ester  (cytosol)

11. Malonyl-CoA condensation catalyzed by FabH
   H+ + Malonyl-[acyl-carrier protein] + Malonyl-CoA methyl ester => 3-ketoglutaryl-ACP methyl ester + CO2 + CoA  (cytosol)

12. 3-ketoacyl-ACP-reductase (FabG)
   3-ketoglutaryl-ACP methyl ester + H+ + NADPH => 3-hydroxyglutaryl-ACP methyl ester + NADP+  (cytosol)

13. 3-hydroxyacyl-ACP-dehydratase (FabZ)
   3-hydroxyglutaryl-ACP methyl ester => Enoylglutaryl-ACP methyl ester + H2O  (cytosol)

14. Enoyl-ACP-reductase (FabI)
   Enoylglutaryl-ACP methyl ester + H+ + NADPH => Glutaryl-ACP methyl ester + NADP+  (cytosol)

15. Glutaryl-ACP condensation catalyzed by FabB or FabF
   Glutaryl-ACP methyl ester + H+ + Malonyl-[acyl-carrier protein] => 3-ketopimeloyl-ACP methyl ester + acyl carrier protein + CO2  (cytosol)

16. 3-ketoacyl-ACP-reductase (FabG)
   3-ketopimeloyl-ACP methyl ester + H+ + NADPH => 3-hydroxypimeloyl-ACP methyl ester + NADP+  (cytosol)

17. 3-hydroxyacyl-ACP-dehydratase (FabZ)
   3-hydroxypimeloyl-ACP methyl ester => Enoylpimeloyl-ACP methyl ester + H2O  (cytosol)

18. Enoyl-ACP-reductase (FabI)
   Enoylpimeloyl-ACP methyl ester + H+ + NADPH => NADP+ + Pimeloyl-ACP methyl ester  (cytosol)

19. Cleavage of ester from pimeloyl-ACP methyl ester (BioH), EC 3.1.1.85
   H2O + Pimeloyl-ACP methyl ester => H+ + methanol + Pimeloyl-ACP  (cytosol)
   Genes: 316435.3.649_4.peg

Genes: 316435.3.2877.peg, WP_001298411.1, ECOLIN_RS22840, ECOLIN_RS20320, ECOLIN_RS18660, ECOLIN_RS22935, ECOLIN_RS26055, ECOLIN_RS18665, WP_000815579.1, 316435.3.2878.peg, 316435.3.2881.peg, 316435.3.844.peg, 316435.3.649_4.peg